One carbon pool by folate in bacterium LF-3
Subsystem of 1504823.0 (lanl/friendlyNets), a genome-scale metabolic model of bacterium LF-3. It holds 9 reactions and 5 genes.
The model file names no subsystems; reactions are grouped by the subsystem or pathway that their identifiers have in BiGG, VMH, KEGG or MetaCyc, so a group may be only a fragment of its pathway.

1. 5,10-methylenetetrahydrofolate:NADP+ oxidoreductase (rxn00907_c0), EC 1.5.1.5
   NADP + 5-10-Methylenetetrahydrofolate ⇌ 5-10-Methenyltetrahydrofolate + NADPH  (cytosol)
   Genes: MDA1353533.1

2. 5,10-Methenyltetrahydrofolate 5-hydrolase(decyclizing) (rxn01211_c0), EC 3.5.4.9
   H2O + 5-10-Methenyltetrahydrofolate ⇌ H+ + 10-Formyltetrahydrofolate  (cytosol)
   Genes: MDA1353533.1

3. rxn03005 (rxn03005_c0), EC 2.1.2.2
   N-Formyl-GAR + 2 H+ + Tetrahydrofolate ⇌ GAR + H2O + 5-10-Methenyltetrahydrofolate  (cytosol)
   Genes: MDA1353850.1

4. S-Aminomethyldihydrolipoylprotein:(6S)-tetrahydrofolate aminomethyltransferase (ammonia-forming) (rxn01652_c0), EC 2.1.2.10
   H2O + 5-10-Methenyltetrahydrofolate ⇌ H+ + 5-Formyltetrahydrofolate  (cytosol)
   Genes: MDA1353448.1

5. 5-Formyltetrahydrofolate cyclo-ligase (ADP-forming) (rxn01653_c0), EC 6.3.3.2
   5-Formyltetrahydrofolate + ATP → ADP + Phosphate + 5-10-Methenyltetrahydrofolate  (cytosol)
   Genes: MDA1353161.1

6. 5,6,7,8-Tetrahydrofolate:NADP+ oxidoreductase (rxn00686_c0), EC 1.5.1.3
   NADP + Tetrahydrofolate ⇌ NADPH + H+ + Dihydrofolate  (cytosol)
   Genes: MDA1353281.1

7. Dihydrofolate:NADP+ oxidoreductase (rxn01602_c0), EC 1.5.1.3
   Dihydrofolate + NADP ⇌ Folate + NADPH + H+  (cytosol)
   Genes: MDA1353281.1

8. 5-methyltetrahydrofolate:NADP+ oxidoreductase (rxn00910_c0), EC 1.5.1.20
   NADPH + H+ + 5-10-Methylenetetrahydrofolate → NADP + 5-Methyltetrahydrofolate  (cytosol)

9. Formate:tetrahydrofolate ligase (ADP-forming) (rxn00690_c0), EC 6.3.4.3
   ATP + Formate + Tetrahydrofolate → ADP + Phosphate + 10-Formyltetrahydrofolate  (cytosol)

Genes: MDA1353533.1, MDA1353161.1, MDA1353850.1, MDA1353448.1, MDA1353281.1